# Metabolic pathways - Blastochloris viridis (part 5 of 7)
KEGG pathway bvr01100
Organism: Blastochloris viridis (Prokaryotes > Bacteria > Alphaproteobacteria > Blastochloris)
Projected from a reference pathway through KEGG orthologs, so not all of it need apply to this organism.

[CMP-KDO biosynthesis, ribulose-5P => CMP-KDO (module M00063, partly present)]
Step 4: 3-Deoxy-D-manno-octulosonate <=> CMP-3-deoxy-D-manno-octulosonate. CTP + 3-Deoxy-D-manno-octulosonate <=> Diphosphate + CMP-3-deoxy-D-manno-octulosonate (R03351, EC 2.7.7.38). Catalysed by 3-deoxy-manno-octulosonate cytidylyltransferase (CMP-KDO synthetase): BVIR_2775.

[ADP-LDmanHep biosynthesis, sedoheptulose-7P => ADP-LDmanHep (module M00064, partly present)]
Step 1: Sedoheptulose 7-phosphate <=> D-glycero-beta-D-manno-Heptose 7-phosphate. Reaction R05645. No gene is listed for this step.
Step 2: D-glycero-beta-D-manno-Heptose 7-phosphate <=> D-glycero-beta-D-manno-Heptose 1,7-bisphosphate. ATP + D-glycero-beta-D-manno-Heptose 7-phosphate <=> ADP + D-glycero-beta-D-manno-Heptose 1,7-bisphosphate (R05646, EC 2.7.1.167). Catalysed by D-beta-D-heptose 7-phosphate kinase / D-beta-D-heptose 1-phosphate adenosyltransferase: BVIR_2149.
Step 3: D-glycero-beta-D-manno-Heptose 1,7-bisphosphate <=> D-glycero-beta-D-manno-Heptose 1-phosphate. D-glycero-beta-D-manno-Heptose 1,7-bisphosphate + H2O <=> D-glycero-beta-D-manno-Heptose 1-phosphate + Orthophosphate (R05647, EC 3.1.3.82). Catalysed by D-glycero-D-manno-heptose 1,7-bisphosphate phosphatase: BVIR_2150.
Step 4: D-glycero-beta-D-manno-Heptose 1-phosphate <=> ADP-D-glycero-beta-D-manno-heptose. ATP + D-glycero-beta-D-manno-Heptose 1-phosphate <=> Diphosphate + ADP-D-glycero-beta-D-manno-heptose (R05644, EC 2.7.7.70). Catalysed by D-beta-D-heptose 7-phosphate kinase / D-beta-D-heptose 1-phosphate adenosyltransferase: BVIR_2149.
Step 5: ADP-D-glycero-beta-D-manno-heptose <=> ADP-L-glycero-beta-D-manno-heptose. Reaction R05176. No gene is listed for this step.

[C1-unit interconversion, prokaryotes (module M00140, partly present)]
Step 1: Tetrahydrofolate <=> 5,10-Methylenetetrahydrofolate. Reaction R00945 (BVIR_2190), as in step 1 of module M00346.
Step 2: 5,10-Methylenetetrahydrofolate <=> 5,10-Methenyltetrahydrofolate. 5,10-Methylenetetrahydrofolate + NADP+ <=> 5,10-Methenyltetrahydrofolate + NADPH (R01220, EC 1.5.1.5). Catalysed by methylenetetrahydrofolate dehydrogenase (NADP+) / methenyltetrahydrofolate cyclohydrolase: BVIR_2991.
Step 3: 5,10-Methenyltetrahydrofolate <=> 10-Formyltetrahydrofolate. 5,10-Methenyltetrahydrofolate + H2O <=> 10-Formyltetrahydrofolate + H+ (R01655, EC 3.5.4.9). Catalysed by methylenetetrahydrofolate dehydrogenase (NADP+) / methenyltetrahydrofolate cyclohydrolase: BVIR_2991.
Step 4: 10-Formyltetrahydrofolate <=> Tetrahydrofolate. Reaction R00943. No gene is listed for this step.

[Isoleucine biosynthesis, pyruvate => 2-oxobutanoate (module M00535, partly present)]
Step 1: Pyruvate <=> (R)-2-Methylmalate. Reaction R07399. No gene is listed for this step.
Step 2: (R)-2-Methylmalate <=> 2-Methylmaleate. (R)-2-Methylmalate <=> 2-Methylmaleate + H2O (R03896, EC 4.2.1.35). Catalysed by 3-isopropylmalate/(R)-2-methylmalate dehydratase large subunit: BVIR_195; 3-isopropylmalate/(R)-2-methylmalate dehydratase small subunit: BVIR_117.
Step 3: 2-Methylmaleate <=> D-erythro-3-Methylmalate. 2-Methylmaleate + H2O <=> D-erythro-3-Methylmalate (R03898, EC 4.2.1.35). Catalysed by 3-isopropylmalate/(R)-2-methylmalate dehydratase large subunit: BVIR_195; 3-isopropylmalate/(R)-2-methylmalate dehydratase small subunit: BVIR_117.
Step 4: D-erythro-3-Methylmalate <=> 2-Oxobutanoate. 2-Oxobutanoate + CO2 + NADH + H+ <=> D-erythro-3-Methylmalate + NAD+ (R00994, EC 1.1.1.85). Catalysed by 3-isopropylmalate dehydrogenase: BVIR_3305.

[Thiamine biosynthesis, archaea, AIR (+ NAD+) => TMP/TPP (module M00896, partly present)]
Step 1: Glycine + NAD+ <=> ADP-5-ethyl-4-methylthiazole-2-carboxylate. Reaction R12026. No gene is listed for this step.
Step 2: ADP-5-ethyl-4-methylthiazole-2-carboxylate <=> 2-(2-Carboxy-4-methylthiazol-5-yl)ethyl phosphate. Reaction R10711. No gene is listed for this step.
Step 3: New starting compound: Aminoimidazole ribotide <=> 4-Amino-2-methyl-5-(phosphooxymethyl)pyrimidine. Aminoimidazole ribotide + S-Adenosyl-L-methionine <=> 4-Amino-2-methyl-5-(phosphooxymethyl)pyrimidine + 5'-Deoxyadenosine + L-Methionine + Formate + CO (R03472, EC 4.1.99.17). Catalysed by phosphomethylpyrimidine synthase: BVIR_3049.
Step 4: 4-Amino-2-methyl-5-(phosphooxymethyl)pyrimidine <=> 4-Amino-5-hydroxymethyl-2-methylpyrimidine diphosphate. Reaction R04509 (BVIR_941), as in step 3 of module M00899.
Step 5: 4-Amino-5-hydroxymethyl-2-methylpyrimidine diphosphate + 2-(2-Carboxy-4-methylthiazol-5-yl)ethyl phosphate <=> Thiamin monophosphate. 4-Amino-5-hydroxymethyl-2-methylpyrimidine diphosphate + 2-(2-Carboxy-4-methylthiazol-5-yl)ethyl phosphate <=> Thiamin monophosphate + Diphosphate + CO2 (R10712, EC 2.5.1.3). Catalysed by thiamine-phosphate pyrophosphorylase: BVIR_1932, BVIR_235, BVIR_940.
Step 6: Thiamin monophosphate <=> Thiamin diphosphate. Reaction R00617. No gene is listed for this step.

[UDP-MurNAc biosynthesis, anhMurNAc => UDP-MurNAc (module M00996, partly present)]
Step 1: 1,6-Anhydro-N-acetyl-beta-muramate <=> N-Acetylmuramic acid 6-phosphate. ATP + 1,6-Anhydro-N-acetyl-beta-muramate + H2O <=> ADP + N-Acetylmuramic acid 6-phosphate (R12755, EC 2.7.1.170). Catalysed by anhydro-N-acetylmuramic acid kinase: BVIR_1127.
Step 2: N-Acetylmuramic acid 6-phosphate <=> N-Acetylmuramate. Reaction R11785. No gene is listed for this step.
Step 3: N-Acetylmuramate <=> N-Acetylmuramic acid alpha-1-phosphate. N-Acetylmuramate + ATP <=> N-Acetylmuramic acid alpha-1-phosphate + ADP (R11024, EC 2.7.1.221). Catalysed by N-acetylmuramate 1-kinase: BVIR_3192.
Step 4: N-Acetylmuramic acid alpha-1-phosphate <=> UDP-N-acetylmuramate. N-Acetylmuramic acid alpha-1-phosphate + UTP <=> UDP-N-acetylmuramate + Diphosphate (R11025, EC 2.7.7.99). Catalysed by N-acetyl-alpha-D-muramate 1-phosphate uridylyltransferase: BVIR_3193.

[Glycogen degradation, glycogen => glucose-6P (module M00855, partly present)]
Step 1: Starch <=> D-Glucose 1-phosphate. Starch + Orthophosphate <=> Amylose + D-Glucose 1-phosphate (R02111, EC 2.4.1.1). Catalysed by glycogen phosphorylase: BVIR_104; glycogen debranching enzyme: BVIR_108.
Step 2: D-Glucose 1-phosphate <=> D-Glucose 6-phosphate (R08639, EC 5.4.2.2). Catalysed by phosphoglucomutase: BVIR_2756; phosphomannomutase / phosphoglucomutase: BVIR_2757.

[Guanine ribonucleotide degradation, GMP => Urate (module M00959, partly present)]
Step 1: GMP <=> Guanosine. GMP + H2O <=> Guanosine + Orthophosphate (R01227, EC 3.1.3.5). Catalysed by 5'/3'-nucleotidase: BVIR_1556; 5'-nucleotidase / UDP-sugar diphosphatase: BVIR_1602.
Step 2: Guanosine <=> Guanine. Guanosine + Orthophosphate <=> Guanine + alpha-D-Ribose 1-phosphate (R02147, EC 2.4.2.1). Catalysed by purine-nucleoside/S-methyl-5'-thioadenosine phosphorylase / adenosine deaminase: BVIR_2474.
Step 3: Guanine <=> Xanthine. Reaction R01676. No gene is listed for this step.
Step 4: Xanthine <=> Urate. Reaction R02103 or R02107. No gene is listed for this step.

[UDP-GalNAcA biosynthesis, UDP-GlcNAc => UDP-GalNAcA (module M01036, partly present)]
Step 1: UDP-N-acetyl-alpha-D-glucosamine <=> UDP-N-acetyl-2-amino-2-deoxy-D-glucuronate. UDP-N-acetyl-alpha-D-glucosamine + 2 NAD+ + H2O <=> UDP-N-acetyl-2-amino-2-deoxy-D-glucuronate + 2 NADH + 2 H+ (R00421, EC 1.1.1.136). Catalysed by UDP-N-acetyl-D-glucosamine/UDP-N-acetyl-D-galactosamine dehydrogenase: BVIR_921.
Step 2: UDP-N-acetyl-2-amino-2-deoxy-D-glucuronate <=> UDP-N-acetyl-D-galactosaminuronic acid. Reaction R08706. No gene is listed for this step.
Step 3: From the substrate of step 1: UDP-N-acetyl-alpha-D-glucosamine <=> UDP-N-acetyl-D-galactosamine. Reaction R00418. No gene is listed for this step.
Step 4: UDP-N-acetyl-D-galactosamine <=> UDP-N-acetyl-D-galactosaminuronic acid. UDP-N-acetyl-D-galactosamine + 2 NAD+ + H2O <=> UDP-N-acetyl-D-galactosaminuronic acid + 2 NADH + 2 H+ (R06894, EC 1.1.1.-). Catalysed by UDP-N-acetyl-D-glucosamine/UDP-N-acetyl-D-galactosamine dehydrogenase: BVIR_921.

[Dimethylsulfoniopropionate (DMSP) degradation, demethylation pathway, DMSP => methanethiol (module M00990, partly present)]
Step 1: S,S-Dimethyl-beta-propiothetin <=> 3-(Methylthio)propanoate. Reaction R10333. No gene is listed for this step.
Step 2: 3-(Methylthio)propanoate <=> 3-(Methylthio)propanoyl-CoA. Reaction R10820. No gene is listed for this step.
Step 3: 3-(Methylthio)propanoyl-CoA <=> 3-(Methylthio)acryloyl-CoA. 3-(Methylthio)propanoyl-CoA + Acceptor <=> 3-(Methylthio)acryloyl-CoA + Reduced acceptor (R11130, EC 1.3.99.41). Catalysed by 3-(methylsulfanyl)propanoyl-CoA dehydrogenase: BVIR_1676, BVIR_2155.
Step 4: 3-(Methylthio)acryloyl-CoA <=> Methanethiol + Acetaldehyde. 3-(Methylthio)acryloyl-CoA + 2 H2O <=> Acetaldehyde + Methanethiol + CoA + CO2 (R10936, EC 4.2.1.155). Catalysed by (methylthio)acryloyl-CoA hydratase: BVIR_1682.

[Further reactions]
(25R)-3alpha,7alpha,12alpha-Trihydroxy-5beta-cholestan-26-oyl-CoA <=> (25S)-3alpha,7alpha,12alpha-Trihydroxy-5beta-cholestan-26-oyl-CoA (R08734, EC 5.1.99.4). Catalysed by alpha-methylacyl-CoA racemase: BVIR_1802.
(25R)-3alpha,7alpha-Dihydroxy-5beta-cholestanoyl-CoA <=> (25S)-3alpha,7alpha-Dihydroxy-5beta-cholestanoyl-CoA (R08739, EC 5.1.99.4). Catalysed by alpha-methylacyl-CoA racemase: BVIR_1802.
Isofucosterol <=> beta-Sitosterol. Isofucosterol + NADPH + H+ <=> beta-Sitosterol + NADP+ (R07488, EC 1.3.1.-). Catalysed by Delta24-sterol reductase: BVIR_1714.
24-Methylenecholesterol <=> Campesterol. 24-Methylenecholesterol + NADPH + H+ <=> Campesterol + NADP+ (R07493, EC 1.3.1.-). Catalysed by Delta24-sterol reductase: BVIR_1714.
Zymosterol <=> 5alpha-Cholest-8-en-3beta-ol. Zymosterol + NADPH + H+ <=> 5alpha-Cholest-8-en-3beta-ol + NADP+ (R07498, EC 1.3.1.72). Catalysed by Delta24-sterol reductase: BVIR_1714.
2-Hydroxy-2,4-pentadienoate <=> 4-Hydroxy-2-oxopentanoate. 2-Hydroxy-2,4-pentadienoate + H2O <=> 4-Hydroxy-2-oxopentanoate (R02601, EC 4.2.1.80). Catalysed by 2-keto-4-pentenoate hydratase: BVIR_1068.
3-Oxo-OPC8-CoA <=> OPC6-CoA. OPC6-CoA + Acetyl-CoA <=> CoA + 3-Oxo-OPC8-CoA (R07891, EC 2.3.1.16). Catalysed by acetyl-CoA acyltransferase: BVIR_2157.
3-Oxo-OPC6-CoA <=> OPC4-CoA. OPC4-CoA + Acetyl-CoA <=> CoA + 3-Oxo-OPC6-CoA (R07895, EC 2.3.1.16). Catalysed by acetyl-CoA acyltransferase: BVIR_2157.
3-Oxo-OPC4-CoA <=> (+)-7-Isojasmonic acid CoA. (+)-7-Isojasmonic acid CoA + Acetyl-CoA <=> CoA + 3-Oxo-OPC4-CoA (R07899, EC 2.3.1.16). Catalysed by acetyl-CoA acyltransferase: BVIR_2157.
Pyruvate <=> Oxaloacetate. ATP + Pyruvate + HCO3- <=> ADP + Orthophosphate + Oxaloacetate (R00344, EC 6.4.1.1). Catalysed by pyruvate carboxylase: BVIR_1533.
2-Oxoglutarate + Acetyl-CoA <=> (R)-2-Hydroxybutane-1,2,4-tricarboxylate. Acetyl-CoA + H2O + 2-Oxoglutarate <=> (R)-2-Hydroxybutane-1,2,4-tricarboxylate + CoA (R00271, EC 2.3.3.14). Catalysed by homocitrate synthase NifV: BVIR_2279.
2-Oxoglutarate <=> L-Glutamate. L-Glutamate + NADP+ + H2O <=> 2-Oxoglutarate + Ammonia + NADPH + H+ (R00248, EC 1.4.1.13). Catalysed by glutamate synthase (NADPH) large chain: BVIR_2568; glutamate synthase (NADPH) small chain: BVIR_2293, BVIR_2569.
5'-Methylthioadenosine <=> S-Methyl-5-thio-D-ribose 1-phosphate. 5'-Methylthioadenosine + Orthophosphate <=> Adenine + S-Methyl-5-thio-D-ribose 1-phosphate (R01402, EC 2.4.2.28). Catalysed by 5'-methylthioadenosine phosphorylase: BVIR_2482; purine-nucleoside/S-methyl-5'-thioadenosine phosphorylase / adenosine deaminase: BVIR_2474.
S-Methyl-5-thio-D-ribose 1-phosphate <=> S-Methyl-5-thio-D-ribulose 1-phosphate (R04420, EC 5.3.1.23). Catalysed by methylthioribose-1-phosphate isomerase: BVIR_3257.
trans-Anhydromevalonate 5-phosphate <=> Isopentenyl phosphate. trans-Anhydromevalonate 5-phosphate <=> Isopentenyl phosphate + CO2 (R12895, EC 4.1.1.126). Catalysed by flavin prenyltransferase: BVIR_2595.
Chorismate <=> 2-Amino-2-deoxyisochorismate. 2-Amino-2-deoxyisochorismate + L-Glutamate <=> Chorismate + L-Glutamine (R08956, EC 2.6.1.86). Catalysed by 2-amino-4-deoxychorismate synthase: BVIR_2862.
2-Amino-2-deoxyisochorismate <=> (5S,6S)-6-Amino-5-hydroxycyclohexa-1,3-diene-1-carboxylate. 2-Amino-2-deoxyisochorismate + H2O <=> (5S,6S)-6-Amino-5-hydroxycyclohexa-1,3-diene-1-carboxylate + Pyruvate (R11463, EC 3.3.2.15). Catalysed by trans-2,3-dihydro-3-hydroxyanthranilic acid synthase: BVIR_2863.
5-Oxopentanoate <=> Glutarate. 5-Oxopentanoate + NAD+ + H2O <=> Glutarate + NADH + H+ (R02401, EC 1.2.1.20). Catalysed by succinate-semialdehyde dehydrogenase / glutarate-semialdehyde dehydrogenase: BVIR_1820.
Glutarate <=> Glutaryl-CoA. Glutarate + Succinyl-CoA <=> Glutaryl-CoA + Succinate (R13035, EC 2.8.3.-). Catalysed by glutaryl-CoA transferase: BVIR_2123.
Glutaryl-CoA <=> Crotonoyl-CoA. Glutaryl-CoA + Electron-transferring flavoprotein <=> Crotonoyl-CoA + Reduced electron-transferring flavoprotein + CO2 (R02488, EC 1.3.8.6). Catalysed by glutaryl-CoA dehydrogenase: BVIR_2124.
D-Lysine <=> 6-Amino-2-oxohexanoate (R13034). Catalysed by D-lysine oxidase: BVIR_2515.
L-2-Aminoadipate <=> 2-Oxoadipate. L-2-Aminoadipate + 2-Oxoglutarate <=> 2-Oxoadipate + L-Glutamate (R01939, EC 2.6.1.39). Catalysed by 2-aminoadipate transaminase: BVIR_2039.
alpha-D-Glucose 6-phosphate <=> beta-D-Glucose 6-phosphate (R02739, EC 5.3.1.9). Catalysed by glucose-6-phosphate isomerase: BVIR_2795.
D-Ribulose 1,5-bisphosphate <=> 2-Phosphoglycolate + 3-Phospho-D-glycerate. D-Ribulose 1,5-bisphosphate + Oxygen <=> 3-Phospho-D-glycerate + 2-Phosphoglycolate (R03140, EC 4.1.1.39). Catalysed by ribulose-bisphosphate carboxylase large chain: BVIR_1439, BVIR_587; ribulose-bisphosphate carboxylase small chain: BVIR_586.
2-Phosphoglycolate <=> Glycolate. 2-Phosphoglycolate + H2O <=> Glycolate + Orthophosphate (R01334, EC 3.1.3.18). Catalysed by phosphoglycolate phosphatase: BVIR_1405, BVIR_1899, BVIR_793.
Glyoxylate + L-Glutamate <=> 2-Oxoglutarate + Glycine. Glycine + 2-Oxoglutarate <=> Glyoxylate + L-Glutamate (R00372, EC 2.6.1.-). Catalysed by 2-aminoadipate transaminase: BVIR_2039.
Glyoxylate <=> Glycine. L-Alanine + Glyoxylate <=> Pyruvate + Glycine (R00369, EC 2.6.1.-). Catalysed by 2-aminoadipate transaminase: BVIR_2039.
D-Ribulose 1-phosphate <=> Glycerone phosphate. D-Ribulose 1-phosphate <=> Glycerone phosphate + Glycolaldehyde (R12696, EC 4.1.2.17). Catalysed by L-fuculose-phosphate aldolase: BVIR_3258.
1-Deoxy-D-xylulose 5-phosphate + Iminoglycine + Thiocarboxy-[sulfur-carrier protein] <=> 2-[(2R,5Z)-2-Carboxy-4-methylthiazol-5(2H)-ylidene]ethyl phosphate. 1-Deoxy-D-xylulose 5-phosphate + Iminoglycine + Thiocarboxy-[sulfur-carrier protein] <=> 2-[(2R,5Z)-2-Carboxy-4-methylthiazol-5(2H)-ylidene]ethyl phosphate + Sulfur-carrier protein + 2 H2O (R10247, EC 2.8.1.10). Catalysed by thiazole synthase: BVIR_1933.
2-Polyprenyl-6-methoxyphenol <=> 2-Methoxy-6-all-trans-polyprenyl-1,4-benzoquinol. 2-Polyprenyl-6-methoxyphenol + Oxygen <=> 2-Methoxy-6-all-trans-polyprenyl-1,4-benzoquinol + H2O (R12658, EC 1.14.13.-). Catalysed by 2-octaprenyl-6-methoxyphenol hydroxylase: BVIR_110, BVIR_1801.
trans-Cinnamate <=> cis-3-(3-Carboxyethenyl)-3,5-cyclohexadiene-1,2-diol. trans-Cinnamate + Oxygen + NADH + H+ <=> cis-3-(3-Carboxyethenyl)-3,5-cyclohexadiene-1,2-diol + NAD+ (R06783, EC 1.14.12.19). Catalysed by 3-phenylpropionate/trans-cinnamate dioxygenase ferredoxin reductase component: BVIR_2618.
Phenylacetic acid <=> Phenylacetyl-CoA. ATP + Phenylacetic acid + CoA <=> AMP + Diphosphate + Phenylacetyl-CoA (R02539, EC 6.2.1.30). Catalysed by phenylacetate-CoA ligase: BVIR_369, BVIR_466.
5-Carboxy-2-pentenoyl-CoA <=> (3S)-3-Hydroxyadipyl-CoA. 5-Carboxy-2-pentenoyl-CoA + H2O <=> (3S)-3-Hydroxyadipyl-CoA (R06942, EC 4.2.1.17). Catalysed by enoyl-CoA hydratase: BVIR_3181.
(3S)-3-Hydroxyadipyl-CoA <=> 3-Oxoadipyl-CoA. (3S)-3-Hydroxyadipyl-CoA + NAD+ <=> 3-Oxoadipyl-CoA + NADH + H+ (R06941, EC 1.1.1.157). Catalysed by 3-hydroxybutyryl-CoA dehydrogenase: BVIR_176, BVIR_845.
3-Oxoadipyl-CoA <=> Succinyl-CoA. Succinyl-CoA + Acetyl-CoA <=> CoA + 3-Oxoadipyl-CoA (R00829, EC 2.3.1.16). Catalysed by acetyl-CoA acyltransferase: BVIR_2157.
Coproporphyrin III <=> Fe-coproporphyrin III. Fe-coproporphyrin III + 2 H+ <=> Coproporphyrin III + Fe2+ (R11329, EC 4.99.1.9). Catalysed by protoporphyrin/coproporphyrin ferrochelatase: BVIR_713.
Oxaloacetate <=> L-Aspartate. L-Aspartate + 2-Oxoglutarate <=> Oxaloacetate + L-Glutamate (R00355, EC 2.6.1.1). Catalysed by aspartate aminotransferase: BVIR_862.
Glycine <=> 5-Aminolevulinate. Succinyl-CoA + Glycine <=> 5-Aminolevulinate + CoA + CO2 (R00830, EC 2.3.1.37). Catalysed by 5-aminolevulinate synthase: BVIR_560.
Sirohydrochlorin <=> Siroheme. Siroheme + 2 H+ <=> Fe2+ + Sirohydrochlorin (R02864, EC 4.99.1.4). Catalysed by uroporphyrin-III C-methyltransferase / precorrin-2 dehydrogenase / sirohydrochlorin ferrochelatase: BVIR_2058.
Anthraniloyl-CoA <=> 2-Methylquinolin-4-ol. Anthraniloyl-CoA + 2 Malonyl-CoA <=> 2-Methylquinolin-4-ol + 3 CO2 + 3 CoA (R12049, EC 2.3.1.-). Catalysed by acyl carrier protein: BVIR_333, BVIR_674.
Indoleglycerol phosphate <=> Indole. Indoleglycerol phosphate <=> Indole + D-Glyceraldehyde 3-phosphate (R02340, EC 4.2.1.20). Catalysed by tryptophan synthase alpha chain: BVIR_3244; tryptophan synthase beta chain: BVIR_3245; tryptophan synthase beta chain: BVIR_1116.
Nitrogen <=> Ammonia. 16 ATP + Nitrogen + 8 Reduced ferredoxin + 8 H+ + 16 H2O <=> 16 Orthophosphate + 16 ADP + 8 Oxidized ferredoxin + 2 Ammonia + Hydrogen (R05185, EC 1.18.6.1). Catalysed by nitrogenase delta subunit: BVIR_2895; nitrogenase molybdenum-iron protein alpha chain: BVIR_1575, BVIR_1580, BVIR_2017, BVIR_2268, BVIR_2894; nitrogenase iron protein NifH: BVIR_1576, BVIR_2267, BVIR_2893; nitrogenase molybdenum-iron protein beta chain: BVIR_1574, BVIR_2016, BVIR_2269, BVIR_2896.
Acetate <=> Acetyl-CoA. ATP + Acetate + CoA <=> AMP + Diphosphate + Acetyl-CoA (R00235, EC 6.2.1.1). Catalysed by acetyl-CoA synthetase: BVIR_140, BVIR_252, BVIR_374.
CO2 <=> Formate. Formate + NADP+ <=> CO2 + NADPH + H+ (R00134, EC 1.17.1.10). Catalysed by formate dehydrogenase (NADP+) beta subunit: BVIR_2956.
5,10-Methylenetetrahydrofolate <=> 5-Methyltetrahydrofolate. 5-Methyltetrahydrofolate + NAD+ <=> 5,10-Methylenetetrahydrofolate + NADH + H+ (R07168, EC 1.5.1.54). Catalysed by methylenetetrahydrofolate reductase (NADH): BVIR_384.
L-4-Hydroxyphenylglycine + L-Arginine + L-Serine <=> Nocardicin G. 5 ATP + 3 L-4-Hydroxyphenylglycine + L-Arginine + L-Serine + H2O <=> 5 AMP + 5 Diphosphate + Nocardicin G + L-4-Hydroxyphenylglycyl-L-arginine (R10880). Catalysed by MbtH protein: BVIR_3120.
2-Dehydro-3-deoxy-D-gluconate <=> 2-Dehydro-3-deoxy-6-phospho-D-gluconate. ATP + 2-Dehydro-3-deoxy-D-gluconate <=> ADP + 2-Dehydro-3-deoxy-6-phospho-D-gluconate (R01541, EC 2.7.1.45). Catalysed by 2-dehydro-3-deoxygluconokinase: BVIR_437.
2-Dehydro-3-deoxy-6-phospho-D-galactonate <=> D-Glyceraldehyde 3-phosphate. 2-Dehydro-3-deoxy-6-phospho-D-galactonate <=> Pyruvate + D-Glyceraldehyde 3-phosphate (R01064, EC 4.1.2.21). Catalysed by 2-dehydro-3-deoxyphosphogalactonate aldolase: BVIR_356.
N-Formimino-L-glutamate <=> N-Formyl-L-glutamate. N-Formimino-L-glutamate + H2O <=> N-Formyl-L-glutamate + Ammonia (R02286, EC 3.5.3.13). Catalysed by formimidoylglutamate deiminase: BVIR_205.
(S)-Malate <=> Glyoxylate. (S)-Malate + CoA <=> Acetyl-CoA + H2O + Glyoxylate (R00472, EC 2.3.3.9). Catalysed by malate synthase: BVIR_717.
(2S)-2-Phospholactate <=> (2S)-Lactyl-2-diphospho-5'-guanosine. (2S)-2-Phospholactate + GTP <=> (2S)-Lactyl-2-diphospho-5'-guanosine + Diphosphate (R09397, EC 2.7.7.68). Catalysed by 2-phospho-L-lactate/phosphoenolpyruvate guanylyltransferase: BVIR_2252.
Dethiobiotin <=> Biotin. Dethiobiotin + Sulfur donor + 2 S-Adenosyl-L-methionine + 2 e- + 2 H+ <=> Biotin + 2 L-Methionine + 2 5'-Deoxyadenosine (R01078, EC 2.8.1.6). Catalysed by biotin synthase: BVIR_1645.
L-Threonine <=> 2-Oxobutanoate. L-Threonine <=> 2-Oxobutanoate + Ammonia (R00996, EC 4.3.1.19). Catalysed by threonine dehydratase: BVIR_2884, BVIR_952.
7,8-Dihydroneopterin 3'-triphosphate <=> 6-Pyruvoyltetrahydropterin. 7,8-Dihydroneopterin 3'-triphosphate <=> 6-Pyruvoyltetrahydropterin + Triphosphate (R04286, EC 4.2.3.12). Catalysed by 6-pyruvoyltetrahydropterin/6-carboxytetrahydropterin synthase: BVIR_1306.
1-Hydroxy-1,2-dihydrolycopene <=> 3,4-Dehydrorhodopin. 1-Hydroxy-1,2-dihydrolycopene + Acceptor <=> 3,4-Dehydrorhodopin + Reduced acceptor (R07520, EC 1.3.99.27). Catalysed by 1-hydroxycarotenoid 3,4-desaturase: BVIR_3174.
Rhodovibrin <=> Hydroxyspirilloxanthin (R07523, EC 1.3.99.27). Catalysed by 1-hydroxycarotenoid 3,4-desaturase: BVIR_3174.
Ammonia <=> L-Glutamine. ATP + L-Glutamate + Ammonia <=> ADP + Orthophosphate + L-Glutamine (R00253, EC 6.3.1.2). Catalysed by glutamine synthetase: BVIR_1035, BVIR_2790.
(2R)-3-Sulfolactate <=> 3-Sulfopyruvate. (2R)-3-Sulfolactate + NAD+ <=> 3-Sulfopyruvate + NADH + H+ (R07136, EC 1.1.1.37). Catalysed by malate dehydrogenase: BVIR_2648.
L-Tyrosine <=> 3-(4-Hydroxyphenyl)pyruvate. L-Tyrosine + 2-Oxoglutarate <=> 3-(4-Hydroxyphenyl)pyruvate + L-Glutamate (R00734, EC 2.6.1.1, 2.6.1.9). Catalysed by aspartate aminotransferase: BVIR_862; histidinol-phosphate aminotransferase: BVIR_156.
Propanoyl-CoA <=> Propenoyl-CoA. Electron-transferring flavoprotein + Propanoyl-CoA <=> Reduced electron-transferring flavoprotein + Propenoyl-CoA (R04432, EC 1.3.8.1). Catalysed by butyryl-CoA dehydrogenase: BVIR_370.
3-Oxopropanoate <=> Acetyl-CoA. 3-Oxopropanoate + CoA + NAD+ <=> Acetyl-CoA + CO2 + NADH + H+ (R00705, EC 1.2.1.18, 1.2.1.27). Catalysed by malonate-semialdehyde dehydrogenase (acetylating) / methylmalonate-semialdehyde dehydrogenase: BVIR_837.
3-Oxopropanoate <=> Acetyl-CoA. 3-Oxopropanoate + CoA + NADP+ <=> Acetyl-CoA + CO2 + NADPH + H+ (R00706, EC 1.2.1.18). Catalysed by malonate-semialdehyde dehydrogenase (acetylating) / methylmalonate-semialdehyde dehydrogenase: BVIR_837.
Acetoacetate <=> (R)-3-Hydroxybutanoate. (R)-3-Hydroxybutanoate + NAD+ <=> Acetoacetate + NADH + H+ (R01361, EC 1.1.1.30). Catalysed by 3-hydroxybutyrate dehydrogenase: BVIR_1301.
L-Serine <=> Pyruvate. L-Serine <=> Pyruvate + Ammonia (R00220, EC 4.3.1.19). Catalysed by threonine dehydratase: BVIR_2884, BVIR_952.
D-Glucose 1-phosphate <=> CDP-glucose. CTP + D-Glucose 1-phosphate <=> Diphosphate + CDP-glucose (R00956, EC 2.7.7.33). Catalysed by glucose-1-phosphate cytidylyltransferase: BVIR_640.
UDP-2-acetamido-2-deoxy-alpha-D-ribo-hex-3-uluronate <=> UDP-2-acetamido-3-amino-2,3-dideoxy-alpha-D-glucuronate. UDP-2-acetamido-2-deoxy-alpha-D-ribo-hex-3-uluronate + L-Glutamate <=> UDP-2-acetamido-3-amino-2,3-dideoxy-alpha-D-glucuronate + 2-Oxoglutarate (R10141, EC 2.6.1.98). Catalysed by UDP-2-acetamido-2-deoxy-ribo-hexuluronate aminotransferase: BVIR_932.
1D-myo-Inositol 3-phosphate <=> myo-Inositol. 1D-myo-Inositol 3-phosphate + H2O <=> myo-Inositol + Orthophosphate (R01187, EC 3.1.3.25). Catalysed by myo-inositol-1(or 4)-monophosphatase: BVIR_233, BVIR_749.
Agmatine <=> Putrescine. Agmatine + H2O <=> Putrescine + Urea (R01157, EC 3.5.3.11). Catalysed by agmatinase: BVIR_1768.
gamma-L-Glutamylputrescine <=> gamma-Glutamyl-gamma-aminobutyraldehyde. gamma-L-Glutamylputrescine + H2O + Oxygen <=> gamma-Glutamyl-gamma-aminobutyraldehyde + Ammonia + Hydrogen peroxide (R07415, EC 1.4.3.-). Catalysed by gamma-glutamylputrescine oxidase: BVIR_984.
UDP-alpha-D-galactose <=> UDP-glucose. UDP-glucose <=> UDP-alpha-D-galactose (R00291, EC 5.1.3.2). Catalysed by UDP-glucose 4-epimerase: BVIR_2575.
1-Acyl-sn-glycerol 3-phosphate <=> Phosphatidate. Phosphatidate + CoA <=> 1-Acyl-sn-glycerol 3-phosphate + Acyl-CoA (R02241, EC 2.3.1.51). Catalysed by 1-acyl-sn-glycerol-3-phosphate acyltransferase: BVIR_163.
dTDP-4-oxo-6-deoxy-D-glucose <=> dTDP-4-dehydro-beta-L-rhamnose (R06514, EC 5.1.3.13). Catalysed by dTDP-4-dehydrorhamnose 3,5-epimerase: BVIR_642.
(S)-1-Pyrroline-5-carboxylate <=> L-Proline. L-Proline + NAD+ <=> (S)-1-Pyrroline-5-carboxylate + NADH + H+ (R01248, EC 1.5.1.2). Catalysed by pyrroline-5-carboxylate reductase: BVIR_2444.
D-glycero-alpha-D-manno-Heptose 1,7-bisphosphate <=> D-glycero-alpha-D-manno-Heptose 1-phosphate. D-glycero-alpha-D-manno-Heptose 1,7-bisphosphate + H2O <=> D-glycero-alpha-D-manno-Heptose 1-phosphate + Orthophosphate (R09771, EC 3.1.3.83). Catalysed by D-glycero-D-manno-heptose 1,7-bisphosphate phosphatase: BVIR_2150.
Prephenate <=> Phenylpyruvate. Prephenate <=> Phenylpyruvate + H2O + CO2 (R01373, EC 4.2.1.51). Catalysed by prephenate dehydratase: BVIR_2774.
Phenylpyruvate <=> L-Phenylalanine. L-Phenylalanine + 2-Oxoglutarate <=> Phenylpyruvate + L-Glutamate (R00694, EC 2.6.1.1, 2.6.1.9). Catalysed by aspartate aminotransferase: BVIR_862; histidinol-phosphate aminotransferase: BVIR_156.
Prephenate <=> 3-(4-Hydroxyphenyl)pyruvate. Prephenate + NAD+ <=> 3-(4-Hydroxyphenyl)pyruvate + CO2 + NADH + H+ (R01728, EC 1.3.1.12). Catalysed by cyclohexadieny/prephenate dehydrogenase: BVIR_155.
L-Arogenate <=> L-Tyrosine. L-Arogenate + NAD+ <=> L-Tyrosine + CO2 + NADH + H+ (R00732, EC 1.3.1.43). Catalysed by cyclohexadieny/prephenate dehydrogenase: BVIR_155.
L-Arogenate <=> L-Phenylalanine. L-Arogenate <=> L-Phenylalanine + H2O + CO2 (R00691, EC 4.2.1.51). Catalysed by prephenate dehydratase: BVIR_2774.
L-Ornithine <=> Putrescine. L-Ornithine <=> Putrescine + CO2 (R00670, EC 4.1.1.17). Catalysed by ornithine decarboxylase: BVIR_714, BVIR_767.
Hexadecanoic acid <=> Palmitoyl-CoA. ATP + Hexadecanoic acid + CoA <=> AMP + Palmitoyl-CoA + Diphosphate (R01280, EC 6.2.1.3). Catalysed by long-chain-fatty-acid---CoA ligase: BVIR_2159, BVIR_706.
Ubiquinone + NADH + H+ => Ubiquinol + NAD+. Ubiquinone + NADH + H+ + 4 H+ <=> Ubiquinol + NAD+ + 4 H+ (R11945, EC 7.1.1.2). Catalysed by NADH-quinone oxidoreductase subunit A: BVIR_1317; NADH-quinone oxidoreductase subunit B: BVIR_1318; NADH-quinone oxidoreductase subunit C: BVIR_1319; NADH-quinone oxidoreductase subunit D: BVIR_1320; NADH-quinone oxidoreductase subunit E: BVIR_1322; NADH-quinone oxidoreductase subunit F: BVIR_1323; NADH-quinone oxidoreductase subunit G: BVIR_1325; NADH-quinone oxidoreductase subunit H: BVIR_1326; NADH-quinone oxidoreductase subunit I: BVIR_1328; NADH-quinone oxidoreductase subunit J: BVIR_1329; NADH-quinone oxidoreductase subunit K: BVIR_1330; NADH-quinone oxidoreductase subunit L: BVIR_1331; NADH-quinone oxidoreductase subunit M: BVIR_1332; NADH-quinone oxidoreductase subunit N: BVIR_1333.
D-Ribose 5-phosphate <=> 5-Phospho-alpha-D-ribose 1-diphosphate. ATP + D-Ribose 5-phosphate <=> AMP + 5-Phospho-alpha-D-ribose 1-diphosphate (R01049, EC 2.7.6.1). Catalysed by ribose-phosphate pyrophosphokinase: BVIR_2476.
Thiosulfate <=> Sulfate. Thiosulfate + 5 H2O + 8 Ferricytochrome c <=> 2 Sulfate + 8 Ferrocytochrome c + 10 H+ (R10151). Catalysed by sulfur-oxidizing protein SoxY: BVIR_2064; sulfur-oxidizing protein SoxZ: BVIR_2063.
Hydrogen sulfide <=> Sulfur. Hydrogen sulfide + 2 Ferricytochrome c <=> Sulfur + 2 Ferrocytochrome c + 2 H+ (R09499, EC 1.8.2.3). Catalysed by sulfide dehydrogenase [flavocytochrome c] flavoprotein chain: BVIR_2065; cytochrome subunit of sulfide dehydrogenase: BVIR_2066.
2-Oxoadipate <=> Glutaryl-CoA. 2-Oxoadipate + CoA + NAD+ <=> Glutaryl-CoA + CO2 + NADH + H+ (R01933, EC 1.2.1.-). Catalysed by dihydrolipoyl dehydrogenase: BVIR_1925, BVIR_2641; 2-oxoglutarate dehydrogenase E2 component (dihydrolipoamide succinyltransferase): BVIR_2644.
Malonyl-[acyl-carrier protein] + Hexadecanoyl-[acp] <=> 3-Oxostearoyl-[acp]. Hexadecanoyl-[acp] + Malonyl-[acyl-carrier protein] <=> 3-Oxostearoyl-[acp] + Acyl-carrier protein + CO2 (R07762, EC 2.3.1.179, 2.3.1.41). Catalysed by 3-oxoacyl-[acyl-carrier-protein] synthase I: BVIR_3153; 3-oxoacyl-[acyl-carrier-protein] synthase II: BVIR_1054, BVIR_1055, BVIR_345, BVIR_675.
3-Oxostearoyl-[acp] <=> (3R)-3-Hydroxyoctadecanoyl-[acyl-carrier protein]. 3-Oxostearoyl-[acp] + NADPH + H+ <=> (3R)-3-Hydroxyoctadecanoyl-[acyl-carrier protein] + NADP+ (R07763, EC 1.1.1.100). Catalysed by 3-oxoacyl-[acyl-carrier protein] reductase: BVIR_1053, BVIR_2998, BVIR_332, BVIR_673.
(3R)-3-Hydroxyoctadecanoyl-[acyl-carrier protein] <=> (2E)-Octadecenoyl-[acp]. (3R)-3-Hydroxyoctadecanoyl-[acyl-carrier protein] <=> (2E)-Octadecenoyl-[acp] + H2O (R07764, EC 2.3.1.-, 4.2.1.-). Catalysed by 3-hydroxyacyl-[acyl-carrier-protein] dehydratase: BVIR_1056, BVIR_2427.
(2E)-Octadecenoyl-[acp] <=> Octadecanoyl-[acyl-carrier protein]. (2E)-Octadecenoyl-[acp] + NADH + H+ <=> Octadecanoyl-[acyl-carrier protein] + NAD+ (R07765, EC 1.3.1.9). Catalysed by enoyl-[acyl-carrier protein] reductase I: BVIR_1962, BVIR_3154.
Retinol <=> Retinal. Retinol + NAD+ <=> Retinal + NADH + H+ (R02124, EC 1.1.1.1). Catalysed by alcohol dehydrogenase, propanol-preferring: BVIR_2327.
CoA <=> Acyl-carrier protein. CoA + Apo-[acyl-carrier protein] <=> Adenosine 3',5'-bisphosphate + Acyl-carrier protein (R01625, EC 2.7.8.7, 2.7.8.-). Catalysed by holo-[acyl-carrier protein] synthase: BVIR_810; 4'-phosphopantetheinyl transferase: BVIR_2837, BVIR_3126.
Pantetheine 4'-phosphate <=> Dephospho-CoA. Dephospho-CoA + H2O <=> Pantetheine 4'-phosphate + AMP (R03036, EC 3.6.1.9). Catalysed by nucleoside triphosphate diphosphatase: BVIR_1640.
Acetoacetyl-CoA <=> Acetoacetate. ATP + Acetoacetate + CoA <=> AMP + Diphosphate + Acetoacetyl-CoA (R01357, EC 6.2.1.16). Catalysed by acetoacetyl-CoA synthetase: BVIR_3045.
Acetoacetyl-CoA <=> (S)-3-Hydroxybutanoyl-CoA. (S)-3-Hydroxybutanoyl-CoA + NADP+ <=> Acetoacetyl-CoA + NADPH + H+ (R01976, EC 1.1.1.157). Catalysed by 3-hydroxybutyryl-CoA dehydrogenase: BVIR_176, BVIR_845.
(R)-3-Hydroxybutanoyl-CoA <=> Poly-beta-hydroxybutyrate. n (R)-3-Hydroxybutanoyl-CoA <=> Poly-beta-hydroxybutyrate + n CoA (R04254, EC 2.3.1.304). Catalysed by poly[(R)-3-hydroxyalkanoate] polymerase subunit PhaC: BVIR_1761, BVIR_2633.
Poly-beta-hydroxybutyrate <=> (R)-3-((R)-3-Hydroxybutanoyloxy)butanoate. Poly-beta-hydroxybutyrate + H2O <=> Poly[(R)-3-hydroxybutanoate]x + (R)-3-((R)-3-Hydroxybutanoyloxy)butanoate (R05118, EC 3.1.1.75). Catalysed by poly(3-hydroxybutyrate) depolymerase: BVIR_3264.
24-Methylenecholesterol <=> 24-epi-Campesterol. 24-Methylenecholesterol + NADPH + H+ <=> 24-epi-Campesterol + NADP+ (R11096, EC 1.3.1.-). Catalysed by Delta24-sterol reductase: BVIR_1714.
3-Oxopropanoate <=> beta-Alanine. L-Alanine + 3-Oxopropanoate <=> Pyruvate + beta-Alanine (R00907, EC 2.6.1.18). Catalysed by beta-alanine--pyruvate transaminase: BVIR_2715.
Propanoyl-CoA <=> 2-Methylacetoacetyl-CoA. Propanoyl-CoA + Acetyl-CoA <=> CoA + 2-Methylacetoacetyl-CoA (R00927, EC 2.3.1.16). Catalysed by acetyl-CoA acyltransferase: BVIR_2157.
L-Glutamate <=> L-Glutamine. L-Glutamine + H2O <=> L-Glutamate + Ammonia (R00256, EC 3.5.1.2, 6.3.5.5). Catalysed by carbamoyl-phosphate synthase large subunit: BVIR_872; carbamoyl-phosphate synthase small subunit: BVIR_894; phosphoribosylformylglycinamidine synthase subunit PurQ / glutaminase: BVIR_1028.
L-Glutamate <=> D-Glutamate (R00260, EC 5.1.1.3). Catalysed by glutamate racemase: BVIR_1020.
